Genome-scale model of Yarrowia lipolytica W29 (yhong075-sketch/iyali26_gem): Pantothenate and CoA biosynthesis
Organism: Yarrowia lipolytica
12 reactions and 10 genes.

reaction | equation | compartment | EC | gene rule | PMID
3-methyl-2-oxobutanoate hydroxymethyltransferase | H2O + 3-methyl-2-oxobutanoate + 5,10-methylenetetrahydrofolate => 2-dehydropantoate + THF | mitochondria | 2.1.2.11 | YALI1_B24638g | -
acetohydroxy acid isomeroreductase | 2 H+_p+1 + 2-acetyllactic acid + NADPH => (R)-2,3-dihydroxy-3-methylbutanoate + NADP(+)_C21H28N7O17P3 | mitochondria | 1.1.1.86 | YALI1_D03952g | -
dephospho-CoA kinase | ATP + 3'-dephospho-CoA + 2 H+_p+1 => coenzyme A + ADP | mitochondria | 2.7.1.24 | YALI1_F13202g | -
ATP:pantothenate 4'-phosphotransferase | ATP + pantetheine => ADP + pantetheine 4'-phosphate | cytoplasm | 2.7.1.33 | YALI1_D33780g | -
pantetheine-phosphate adenylyltransferase | ATP + pantetheine 4'-phosphate => 2 H+_p+1 + diphosphate + 3'-dephospho-CoA | cytoplasm | 2.7.7.3 | YALI1_D24649g | -
2-dehydropantoate 2-reductase | H+_p+1 + NADPH + 2-dehydropantoate => NADP(+)_C21H28N7O17P3 + (R)-pantoate | cytoplasm | 1.1.1.169 | YALI1_F27761g | -
pantothenate synthase | (R)-pantoate + ATP + beta-alanine => AMP + diphosphate + (R)-pantothenate | cytoplasm | 6.3.2.1 | YALI1_B08123g | -
pantothenate kinase | ATP + (R)-pantothenate => ADP + (R)-4'-phosphopantothenic acid | cytoplasm | 2.7.1.33 | YALI1_D33780g | -
phosphopantothenate-cysteine ligase | CTP + L-cysteine + (R)-4'-phosphopantothenic acid => 3 H+_p+1 + CMP + diphosphate + N-[(R)-4-phosphonopantothenoyl]-L-cysteine | cytoplasm | 6.3.2.5 | YALI1_C09380g | -
phosphopantothenoylcysteine decarboxylase | 3 H+_p+1 + N-[(R)-4-phosphonopantothenoyl]-L-cysteine => carbon dioxide + pantetheine 4'-phosphate | cytoplasm | 4.1.1.36 | COBRAProtein572 and YALI1_C08173g | -
dephospho-CoA kinase | ATP + 3'-dephospho-CoA + 2 H+_p+1 => coenzyme A + ADP | cytoplasm | 2.7.1.24 | YALI1_F13202g | -
ATP:pantothenate 4'-phosphotransferase | ATP + N-pantothenoylcysteine => H+_p+1 + ADP + N-[(R)-4-phosphonopantothenoyl]-L-cysteine | cytoplasm | 2.7.1.33 | YALI1_D33780g | -

Genes: YALI1_F27761g, YALI1_B24638g, YALI1_D03952g, YALI1_F13202g, YALI1_D24649g, YALI1_D33780g, YALI1_B08123g, YALI1_C09380g, COBRAProtein572, YALI1_C08173g